SRR9221904.asm1 (Gibbons-Lab/2021_microbiome_course_data): Thiamine metabolism
Organism: an organism or community that the file does not name
3 reactions and 1 gene.
The model file names no subsystems; reactions are grouped by the subsystem or pathway that their identifiers have in BiGG, VMH, KEGG or MetaCyc, so a group may be only a fragment of its pathway.

1. Thiamin phosphatase (THMP), EC 3.1.3.2
   H2O + Thiamin monophosphate → Phosphate + Thiamin  (cytosol)

2. Thiamine diphosphokinase (TMDPK), EC 2.7.6.2
   ATP + Thiamin → AMP + H+ + Thiamine diphosphate  (cytosol)
   Genes: k79_30_7

3. Thiaminase (TMN), EC 3.5.99.2
   H2O + Thiamin → 4-Amino-5-hydroxymethyl-2-methylpyrimidine + 4-Methyl-5-(2-hydroxyethyl)-thiazole + H+  (cytosol)